EMBL GEMs Clostridium viride DSM 6836: Amino Acid Metabolism
Organism: Clostridium viride DSM 6836
6 reactions and 6 genes.
The model file names no subsystems; reactions are grouped by the subsystem or pathway that their identifiers have in BiGG, VMH, KEGG or MetaCyc, so a group may be only a fragment of its pathway.

reaction | equation | compartment | EC | gene rule | PMID
CSPMDDH: Carboxyspermidine dehydrogenase | L-Aspartate 4-semialdehyde + H+ + NADPH + Putrescine → H2O + NADP+ + Carboxyspermidine | cytosol | 1.5.1.43 | WP_027096111.1 | -
CSPMDDC: Carboxynorspermidine decarboxylase | H+ + Carboxyspermidine → CO2 + Spermidine | cytosol | 4.1.1.96 | WP_027096112.1 | -
PACCOAL2: Phenylacetate-CoA ligase (hydroxyphenylacetate) | ATP + CoA + 4-Hydroxyphenylacetate → AMP + Diphosphate + 4 Hydroxyphenylacetyl CoA C29H42N7O18P3S | cytosol | 6.2.1.- | WP_027095163.1 | -
PACCOAL3: Phenylacetate-CoA ligase (indoleacetate) | ATP + CoA + Indole 3 acetate → AMP + Diphosphate + S-2-(indol-3-yl)acetyl-CoA | cytosol | - | WP_027095163.1 | -
PLPS: Pyridoxal-5-phosphate synthase | Glyceraldehyde 3-phosphate + L-Glutamine + Alpha-D-Ribose 5-phosphate → L-Glutamate + H+ + 3 H2O + Phosphate + Pyridoxal 5'-phosphate | cytosol | - | WP_027095053.1 and WP_027095054.1 | -
ORNTAC: Ornithine transacetylase | N2-Acetyl-L-ornithine + L-Glutamate ⇌ N-Acetyl-L-glutamate + Ornithine | cytosol | 2.3.1.35 | WP_027095745.1 | -

Genes: WP_027096112.1, WP_027096111.1, WP_027095745.1, WP_027095163.1, WP_027095053.1, WP_027095054.1